Atrazine degradation in Marinomonas posidonica (strain CECT 7376 / NCIMB 14433 / IVIA-Po-181)
Subsystem of Path2Models BMID000000141365, a genome-scale metabolic model of Marinomonas posidonica (strain CECT 7376 / NCIMB 14433 / IVIA-Po-181). It holds 2 reactions and 7 genes.
The model assigns no subsystems; reactions are grouped by the KEGG pathway of their KEGG reaction, so a group may be only a fragment of its pathway. Arrows are two-way because the pipeline did not curate directions.

1. Urea amidohydrolase (MNXR5297_i), EC 3.5.1.5
   2 H(+) + urea + H2O <=> CO(2) + 2 NH4(+)  (intracellular)
   Genes: Mar181_3145 or Mar181_3146 or Mar181_3147 or MetaCyc_GI6N_3238_MONOMER or MetaCyc_GI6N_3239_MONOMER or MetaCyc_GI6N_3240_MONOMER
   KEGG R00131

2. urea-1-carboxylate amidohydrolase (MNXR681_i), EC 3.5.1.54
   3 H(+) + urea-1-carboxylate + H2O <=> 2 CO(2) + 2 NH4(+)  (intracellular)
   Genes: MetaCyc_GI6N_3421_MONOMER
   KEGG R00005